One subsystem of output_orthofinder_from_ec042 (PaulineGHG/aucomana), a genome-scale metabolic model of an organism or community that the file does not name: 3 reactions and 3 genes.

- H2O + diphosphate → H+ + 2 phosphate in the cytosol. inorganic pyrophosphatase, encoded by ECIAI1_4458.
- α-D-ribose 1,5-bisphosphate + ATP ⇌ ADP + 5-phospho-α-D-ribose 1-diphosphate in the cytosol. ribose 1,5-bisphosphokinase, encoded by ECIAI1_4324.
- adenine + 5-phospho-α-D-ribose 1-diphosphate → AMP + diphosphate in the cytosol. adenine phosphoribosyltransferase, encoded by ECIAI1_0472.

Subsystem: glyphosate degradation III